Path2Models BMID000000142157: Ubiquinone and other terpenoid-quinone biosynthesis
Organism: Corynebacterium pseudotuberculosis PAT10
12 reactions and 10 genes.
The model assigns no subsystems; reactions are grouped by the KEGG pathway of their KEGG reaction, so a group may be only a fragment of its pathway. Arrows are two-way because the pipeline did not curate directions.

1. 4-(2-carboxyphenyl)-4-oxobutanoyl-CoA dehydratase (cyclizing) (MNXR32993_i), EC 4.1.3.36
   H2O + 1,4-dihydroxy-2-naphthoyl-CoA(4-) ⇌ H(+) + 4-(2'-carboxyphenyl)-4-oxobutyryl-CoA  (intracellular)
   Genes: CpPAT10_0301
   KEGG R07263

2. O-Succinylbenzoate:CoA ligase (AMP-forming) (MNXR33936_i), EC 6.2.1.26
   diphosphate(3-) + AMP + 4-(2'-carboxyphenyl)-4-oxobutyryl-CoA ⇌ CoA + 2-succinatobenzoate + ATP  (intracellular)
   Genes: CpPAT10_0300
   KEGG R04030

3. (1R,6R)-6-hydroxy-2-succinylcyclohexa-2,4-diene-1-carboxylate hydrolyase (2-succinylbenzoate-forming) (MNXR4945_i), EC 4.2.1.113
   2-succinatobenzoate + H2O ⇌ (1R,6R)-2-(3-carboxylatopropanoyl)-6-hydroxycyclohexa-2,4-diene-1-carboxylate  (intracellular)
   Genes: CpPAT10_0303
   KEGG R04031

4. chorismate hydroxymutase (MNXR3070_i), EC 5.4.4.2, 5.4.99.6
   chorismate(2-) ⇌ isochorismate(2-)  (intracellular)
   Genes: CpPAT10_0901
   KEGG R01717

5. 2-succinyl-5-enolpyruvyl-6-hydroxy-3-cyclohexene-1-carboxylate synthase (MNXR57284_i), EC 2.2.1.9
   H(+) + 2-oxoglutarate + isochorismate(2-) ⇌ CO(2) + 2-succinyl-5-enolpyruvyl-6-hydroxy-3-cyclohexene-1-carboxylate  (intracellular)
   Genes: CpPAT10_0304
   KEGG R08165

6. all-trans-polyprenyl diphosphate:1,4-dihydroxy-2-naphthoate polyprenyltransferase (MNXR59899_i), EC 2.5.1.74
   1,4-dihydroxy-2-naphthoate + all-trans-Octaprenyl diphosphate ⇌ diphosphate(3-) + CO(2) + 2-Demethylmenaquinone  (intracellular)
   Genes: CpPAT10_0299
   KEGG R05617

7. S-adenosyl-L-methione:demethylmenaquinone methyltransferase (MNXR59755_i), EC 2.1.1.163
   H(+) + S-adenosyl-L-homocysteine + Menaquinone ⇌ S-adenosyl-L-methionine + 2-Demethylmenaquinone  (intracellular)
   Genes: CpPAT10_0307
   KEGG R04993

8. R06859 (MNXR60302_i), EC 2.1.1.163
   H(+) + Phylloquinone + S-adenosyl-L-homocysteine ⇌ S-adenosyl-L-methionine + demethylphylloquinone  (intracellular)
   Genes: CpPAT10_0307
   KEGG R06859

9. R06858 (MNXR60301_i), EC 2.5.1.-
   1,4-dihydroxy-2-naphthoate + Phytyl diphosphate ⇌ diphosphate(3-) + CO(2) + demethylphylloquinone  (intracellular)
   Genes: CpPAT10_0299
   KEGG R06858

10. R08774 (MNXR60917_i), EC 2.1.1.201
   S-adenosyl-L-homocysteine + 2-Polyprenyl-3-methyl-6-methoxy-1,4-benzoquinone ⇌ S-adenosyl-L-methionine + 2-Polyprenyl-6-methoxy-1,4-benzoquinone  (intracellular)
   Genes: CpPAT10_0307
   KEGG R08774

11. methyltransferase (MNXR56039_i), EC 2.1.1.163, 2.1.1.201
   H(+) + S-adenosyl-L-homocysteine + 2-Octaprenyl-3-methyl-6-methoxy-1,4-benzoquinone ⇌ S-adenosyl-L-methionine + 6-methoxy-2-octaprenyl-1,4-benzoquinone  (intracellular)
   Genes: CpPAT10_0307
   KEGG R04990

12. L-tyrosine:2-oxoglutarate aminotransferase (MNXR32524_i), EC 2.6.1.1, 2.6.1.5, 2.6.1.57, 2.6.1.9
   2-oxoglutarate + L-tyrosine zwitterion ⇌ 3-(4-hydroxyphenyl)pyruvate + L-glutamate  (intracellular)
   Genes: CpPAT10_0121 or CpPAT10_1357 or CpPAT10_1491
   KEGG R00734